Urea cycle in Klebsiella pneumoniae VAKPC280
Subsystem of AGORA2 Klebsiella pneumoniae VAKPC280, a genome-scale metabolic model of Klebsiella pneumoniae VAKPC280, version 2.01. It holds 8 reactions and 20 genes.
Reactions are grouped by the subsystem they have in other AGORA2 strains.

reaction | equation | compartment | EC | gene rule | PMID
ACGS: N-acetylglutamate synthase | Acetyl-CoA + L-glutamate → N-acetyl-L-glutamate(2-) + CoA + H+ | cytoplasm | 2.3.1.1 | HK41_RS17915 | -
ACODAr: Acetylornithine deacetylase, reversible | N(2)-acetyl-L-ornithine + H2O ⇌ Acetate + Ornithine | cytoplasm | 3.5.1.14, 3.5.1.16 | WP_002883011.1 or HK41_RS06660 or HK41_RS22705 or WP_002913766.1 or WP_002904596.1 or HK41_RS13360 | -
GLYAMDTRc: Glycine Amidinotransferase, Cytosolic | L-arginine + Glycine ⇌ guanidinoacetic acid + Ornithine | cytoplasm | 2.1.4.1 | WP_002887897.1 or HK41_RS12855 or WP_002913732.1 or HK41_RS15760 or HK41_RS06640 | -
OCBT: ornithine carbamoyltransferase | Carbamoyl phosphate + Ornithine ⇌ L-citrulline + H+ + phosphate | cytoplasm | 2.1.3.3 | HK41_RS09455 | -
ORNDC: Ornithine Decarboxylase | H+ + Ornithine → CO2 + Putrescine | cytoplasm | 4.1.1.17 | HK41_RS23380 or WP_004151766.1 or WP_002915990.1 or HK41_RS17780 | -
SPMS: Spermidine Synthase | S-Adenosylmethioninamine + Putrescine → 5-Methylthioadenosine + H+ + Spermidine | cytoplasm | 2.5.1.16 | HK41_RS15130 | -
AGPR: N-acetyl-g-glutamyl-phosphate reductase | 2-acetamido-5-oxopentanoate + NADP+ + phosphate ⇌ N-acetyl-L-gamma-glutamyl phosphate(3-) + H+ + NADPH | cytoplasm | 1.2.1.38 | HK41_RS06665 or WP_002883013.1 | -
G5SADs: L-Glutamate 5-Semialdehyde Dehydratase (Spontaneous) | L-Glutamate 5-semialdehyde → 1-Pyrroline-5-carboxylate + H2O + H+ | cytoplasm | - | - | -

Genes: HK41_RS17915, WP_002883011.1, HK41_RS06660, HK41_RS22705, WP_002913766.1, WP_002904596.1, HK41_RS13360, HK41_RS06665, WP_002883013.1, WP_002887897.1, HK41_RS12855, WP_002913732.1, HK41_RS15760, HK41_RS06640, HK41_RS09455, HK41_RS23380, WP_004151766.1, WP_002915990.1, HK41_RS17780, HK41_RS15130